Microbial metabolism in diverse environments - Faecalibacterium duncaniae JCM 31915
KEGG pathway fdu01120
Organism: Faecalibacterium duncaniae JCM 31915 (Prokaryotes > Bacteria > Clostridia > Faecalibacterium)
Derived from the reference map by orthology, which does not show that the pathway is active here.
Class: Pathway map

[Galacturonate degradation, bacteria, galacturonate => pyruvate + glyceraldehyde-3P (module M00631, complete in this genome)]
1. D-Galacturonate <=> D-Tagaturonate (R01983, EC 5.3.1.12). Catalysed by glucuronate isomerase: uxaC (GXM22_11395).
2. D-Tagaturonate <=> D-Altronate. D-Altronate + NAD+ <=> D-Tagaturonate + NADH + H+ (R02555, EC 1.1.1.58). Catalysed by tagaturonate reductase: GXM22_11390.
3. D-Altronate <=> 2-Dehydro-3-deoxy-D-gluconate. D-Altronate <=> 2-Dehydro-3-deoxy-D-gluconate + H2O (R01540, EC 4.2.1.7). Catalysed by altronate hydrolase: GXM22_11385.
4. 2-Dehydro-3-deoxy-D-gluconate <=> 2-Dehydro-3-deoxy-6-phospho-D-gluconate. ATP + 2-Dehydro-3-deoxy-D-gluconate <=> ADP + 2-Dehydro-3-deoxy-6-phospho-D-gluconate (R01541, EC 2.7.1.45). Catalysed by 2-dehydro-3-deoxygluconokinase: GXM22_09305, GXM22_11335.
5. 2-Dehydro-3-deoxy-6-phospho-D-gluconate <=> Pyruvate + D-Glyceraldehyde 3-phosphate. 2-Dehydro-3-deoxy-6-phospho-D-gluconate <=> D-Glyceraldehyde 3-phosphate + Pyruvate (R05605, EC 4.1.2.14). Catalysed by 2-dehydro-3-deoxyphosphogluconate aldolase / (4S)-4-hydroxy-2-oxoglutarate aldolase: eda (GXM22_11330).

[Phosphate acetyltransferase-acetate kinase pathway, acetyl-CoA => acetate (module M00579, complete in this genome)]
1. Acetyl-CoA <=> Acetyl phosphate. Acetyl-CoA + Orthophosphate <=> CoA + Acetyl phosphate (R00230, EC 2.3.1.8). Catalysed by phosphate acetyltransferase: pta (GXM22_09380).
2. Acetyl phosphate <=> Acetate. ATP + Acetate <=> ADP + Acetyl phosphate (R00315, EC 2.7.2.1). Catalysed by acetate kinase: GXM22_13510.

[Reductive pentose phosphate cycle (Calvin cycle) (module M00165, partly present)]
1. CO2 + D-Ribulose 1,5-bisphosphate <=> 3-Phospho-D-glycerate. Reaction R00024. No gene is listed for this step.
2. 3-Phospho-D-glycerate <=> 3-Phospho-D-glyceroyl phosphate. ATP + 3-Phospho-D-glycerate <=> ADP + 3-Phospho-D-glyceroyl phosphate (R01512, EC 2.7.2.3). Catalysed by phosphoglycerate kinase: GXM22_10835.
3. 3-Phospho-D-glyceroyl phosphate <=> D-Glyceraldehyde 3-phosphate. D-Glyceraldehyde 3-phosphate + Orthophosphate + NAD+ <=> 3-Phospho-D-glyceroyl phosphate + NADH + H+ (R01061, EC 1.2.1.12). Catalysed by glyceraldehyde 3-phosphate dehydrogenase (phosphorylating): gap (GXM22_10935).
4. D-Glyceraldehyde 3-phosphate <=> Glycerone phosphate (R01015, EC 5.3.1.1). Catalysed by triosephosphate isomerase (TIM): GXM22_10830.
5. D-Glyceraldehyde 3-phosphate + Glycerone phosphate <=> D-Fructose 1,6-bisphosphate. D-Fructose 1,6-bisphosphate <=> Glycerone phosphate + D-Glyceraldehyde 3-phosphate (R01068, EC 4.1.2.13). Catalysed by fructose-bisphosphate aldolase, class II: fba (GXM22_12925).
6. D-Fructose 1,6-bisphosphate <=> D-Fructose 6-phosphate. D-Fructose 1,6-bisphosphate + H2O <=> D-Fructose 6-phosphate + Orthophosphate (R00762, EC 3.1.3.11). Catalysed by fructose-1,6-bisphosphatase III: GXM22_09295.
7. D-Fructose 6-phosphate + D-Glyceraldehyde 3-phosphate <=> D-Erythrose 4-phosphate + D-Xylulose 5-phosphate (R01067, EC 2.2.1.1). Catalysed by transketolase: GXM22_00915, GXM22_00920.
8. D-Erythrose 4-phosphate + Glycerone phosphate <=> Sedoheptulose 1,7-bisphosphate. Sedoheptulose 1,7-bisphosphate <=> Glycerone phosphate + D-Erythrose 4-phosphate (R01829, EC 4.1.2.13). Catalysed by fructose-bisphosphate aldolase, class II: fba.
9. From the product of step 7: D-Erythrose 4-phosphate + D-Fructose 6-phosphate <=> Sedoheptulose 7-phosphate + D-Glyceraldehyde 3-phosphate. Reaction R08575. No gene is listed for this step.
10. From the product of step 8: Sedoheptulose 1,7-bisphosphate <=> Sedoheptulose 7-phosphate. Reaction R01845. No gene is listed for this step.
11. Sedoheptulose 7-phosphate + D-Glyceraldehyde 3-phosphate <=> D-Ribose 5-phosphate + D-Xylulose 5-phosphate (R01641, EC 2.2.1.1). Catalysed by transketolase: GXM22_00915, GXM22_00920.
12. D-Ribose 5-phosphate <=> D-Ribulose 5-phosphate (R01056, EC 5.3.1.6). Catalysed by ribose 5-phosphate isomerase B: rpiB (GXM22_11450).
13. From the product of step 11: D-Xylulose 5-phosphate <=> D-Ribulose 5-phosphate. D-Ribulose 5-phosphate <=> D-Xylulose 5-phosphate (R01529, EC 5.1.3.1). Catalysed by ribulose-phosphate 3-epimerase: rpe (GXM22_14130).
14. D-Ribulose 5-phosphate <=> D-Ribulose 1,5-bisphosphate. Reaction R01523. No gene is listed for this step.

[Pentose phosphate pathway (Pentose phosphate cycle) (module M00004, partly present)]
1. beta-D-Glucose 6-phosphate <=> D-Glucono-1,5-lactone 6-phosphate. Reaction R02736 or R10907. No gene is listed for this step.
2. D-Glucono-1,5-lactone 6-phosphate <=> 6-Phospho-D-gluconate. Reaction R02035. No gene is listed for this step.
3. 6-Phospho-D-gluconate <=> D-Ribulose 5-phosphate. Reaction R01528 or R10221. No gene is listed for this step.
4. D-Ribulose 5-phosphate <=> D-Xylulose 5-phosphate. Reaction R01529 (rpe), as in step 13 of module M00165.
5. From the product of step 3: D-Ribulose 5-phosphate <=> D-Ribose 5-phosphate. Reaction R01056 (rpiB), as in step 12 of module M00165.
6. D-Ribose 5-phosphate + D-Xylulose 5-phosphate <=> Sedoheptulose 7-phosphate + D-Glyceraldehyde 3-phosphate. Reaction R01641 (GXM22_00915, GXM22_00920), as in step 11 of module M00165.
7. Sedoheptulose 7-phosphate + D-Glyceraldehyde 3-phosphate <=> D-Erythrose 4-phosphate + D-Fructose 6-phosphate. Reaction R08575. No gene is listed for this step.
8. D-Erythrose 4-phosphate + D-Xylulose 5-phosphate <=> D-Fructose 6-phosphate + D-Glyceraldehyde 3-phosphate. Reaction R01067 (GXM22_00915, GXM22_00920), as in step 7 of module M00165.
9. D-Fructose 6-phosphate <=> alpha-D-Glucose 6-phosphate. alpha-D-Glucose 6-phosphate <=> D-Fructose 6-phosphate (R13199, EC 5.3.1.9). Catalysed by glucose-6-phosphate isomerase: GXM22_03940.
10. alpha-D-Glucose 6-phosphate <=> beta-D-Glucose 6-phosphate (R02739, EC 5.3.1.9). Catalysed by glucose-6-phosphate isomerase: GXM22_03940.

[Further reactions]
- Acetyl-CoA <=> Malonyl-CoA. ATP + Acetyl-CoA + HCO3- <=> ADP + Orthophosphate + Malonyl-CoA (R00742, EC 6.4.1.2). Catalysed by acetyl-CoA carboxylase carboxyl transferase subunit alpha: GXM22_12725; acetyl-CoA carboxylase carboxyl transferase subunit beta: GXM22_12730.
- Succinate <=> Fumarate. Quinone + Succinate <=> Hydroquinone + Fumarate (R02164, EC 1.3.5.1). Catalysed by succinate dehydrogenase flavoprotein subunit: GXM22_03310; succinate dehydrogenase iron-sulfur subunit: GXM22_03305.
- Fumarate <=> (S)-Malate. (S)-Malate <=> Fumarate + H2O (R01082, EC 4.2.1.2). Catalysed by fumarate hydratase subunit alpha: GXM22_02955; fumarate hydratase subunit beta: GXM22_02950.
- Acetoacetyl-CoA <=> Acetyl-CoA. 2 Acetyl-CoA <=> CoA + Acetoacetyl-CoA (R00238, EC 2.3.1.9). Catalysed by acetyl-CoA C-acetyltransferase: GXM22_07060.
- Acetyl-CoA <=> Pyruvate. 2 Reduced ferredoxin + Acetyl-CoA + CO2 + 2 H+ <=> 2 Oxidized ferredoxin + Pyruvate + CoA (R01196, EC 1.2.7.1). Catalysed by pyruvate-ferredoxin/flavodoxin oxidoreductase: nifJ (GXM22_00060).
- Acetyl-CoA <=> Pyruvate. Pyruvate + CoA + Oxidized flavodoxin <=> Acetyl-CoA + CO2 + Reduced flavodoxin (R10866, EC 1.2.8.1). Catalysed by pyruvate-ferredoxin/flavodoxin oxidoreductase: nifJ.
- Pyruvate <=> Phosphoenolpyruvate. ATP + Pyruvate + Orthophosphate <=> AMP + Phosphoenolpyruvate + Diphosphate (R00206, EC 2.7.9.1). Catalysed by pyruvate, orthophosphate dikinase: GXM22_01295.
- 2-Oxoglutarate <=> Isocitrate. Isocitrate + NADP+ <=> 2-Oxoglutarate + CO2 + NADPH + H+ (R00267, EC 1.1.1.42). Catalysed by isocitrate dehydrogenase: GXM22_01265.
- Isocitrate <=> cis-Aconitate. Isocitrate <=> cis-Aconitate + H2O (R01900, EC 4.2.1.3). Catalysed by aconitate hydratase: GXM22_06325.
- cis-Aconitate <=> Citrate. Citrate <=> cis-Aconitate + H2O (R01325, EC 4.2.1.3). Catalysed by aconitate hydratase: GXM22_06325.
- Oxaloacetate + Acetyl-CoA <=> Citrate. Citrate + CoA <=> Acetyl-CoA + H2O + Oxaloacetate (R00351, EC 2.3.3.1). Catalysed by citrate synthase: GXM22_10945.
- Isocitrate <=> Oxalosuccinate. Isocitrate + NADP+ <=> Oxalosuccinate + NADPH + H+ (R01899, EC 1.1.1.42). Catalysed by isocitrate dehydrogenase: GXM22_01265.
- Oxalosuccinate <=> 2-Oxoglutarate. Oxalosuccinate <=> 2-Oxoglutarate + CO2 (R00268, EC 1.1.1.42). Catalysed by isocitrate dehydrogenase: GXM22_01265.
- 2-Oxoglutarate <=> L-Glutamate. L-Glutamate + NADP+ + H2O <=> 2-Oxoglutarate + Ammonia + NADPH + H+ (R00248, EC 1.4.1.13, 1.4.1.4). Catalysed by glutamate dehydrogenase (NADP+): gdhA (GXM22_06165); glutamate synthase (NADPH) large chain: gltB (GXM22_06155); glutamate synthase (NADPH) small chain: GXM22_06150, gltA (GXM22_09795), GXM22_13520.
- Hydroxypyruvate <=> D-Glycerate. D-Glycerate + NAD+ <=> Hydroxypyruvate + NADH + H+ (R01388, EC 1.1.1.29). Catalysed by glycerate dehydrogenase: GXM22_05320.
- D-Glycerate <=> 2-Phospho-D-glycerate. D-Glycerate + ATP <=> 2-Phospho-D-glycerate + ADP (R08572, EC 2.7.1.165). Catalysed by glycerate 2-kinase: GXM22_12190.
- 2-Phospho-D-glycerate <=> Phosphoenolpyruvate. 2-Phospho-D-glycerate <=> Phosphoenolpyruvate + H2O (R00658, EC 4.2.1.11). Catalysed by enolase 1/2/3: eno (GXM22_11275).
- (3S)-3-Hydroxyadipyl-CoA <=> 3-Oxoadipyl-CoA. (3S)-3-Hydroxyadipyl-CoA + NAD+ <=> 3-Oxoadipyl-CoA + NADH + H+ (R06941, EC 1.1.1.157). Catalysed by 3-hydroxybutyryl-CoA dehydrogenase: GXM22_07070.
- Formate + Tetrahydrofolate <=> 10-Formyltetrahydrofolate. Tetrahydrofolate + Formate + ATP <=> ADP + Orthophosphate + 10-Formyltetrahydrofolate (R00943, EC 6.3.4.3). Catalysed by formate--tetrahydrofolate ligase: GXM22_03845.
- 10-Formyltetrahydrofolate <=> 5,10-Methenyltetrahydrofolate. 5,10-Methenyltetrahydrofolate + H2O <=> 10-Formyltetrahydrofolate + H+ (R01655, EC 3.5.4.9). Catalysed by methylenetetrahydrofolate dehydrogenase (NADP+) / methenyltetrahydrofolate cyclohydrolase: GXM22_09615.
- 5,10-Methenyltetrahydrofolate <=> 5,10-Methylenetetrahydrofolate. 5,10-Methylenetetrahydrofolate + NADP+ <=> 5,10-Methenyltetrahydrofolate + NADPH (R01220, EC 1.5.1.5). Catalysed by methylenetetrahydrofolate dehydrogenase (NADP+) / methenyltetrahydrofolate cyclohydrolase: GXM22_09615.
- 5,10-Methylenetetrahydrofolate <=> 5-Methyltetrahydrofolate. 5-Methyltetrahydrofolate + NAD+ <=> 5,10-Methylenetetrahydrofolate + NADH + H+ (R07168, EC 1.5.1.54). Catalysed by methionine synthase / methylenetetrahydrofolate reductase (NADH): GXM22_03070.
- D-Galactonate <=> 2-Dehydro-3-deoxy-D-galactonate. D-Galactonate <=> 2-Dehydro-3-deoxy-D-galactonate + H2O (R03033, EC 4.2.1.6). Catalysed by galactonate dehydratase: GXM22_04240.
- L-Aspartate <=> 4-Phospho-L-aspartate. ATP + L-Aspartate <=> ADP + 4-Phospho-L-aspartate (R00480, EC 2.7.2.4). Catalysed by aspartate kinase: GXM22_06320.
- 4-Phospho-L-aspartate <=> L-Aspartate 4-semialdehyde. L-Aspartate 4-semialdehyde + Orthophosphate + NADP+ <=> 4-Phospho-L-aspartate + NADPH + H+ (R02291, EC 1.2.1.11). Catalysed by aspartate-semialdehyde dehydrogenase: asd (GXM22_07565).
- D-Fructose 6-phosphate <=> D-Fructose 1,6-bisphosphate. ATP + D-Fructose 6-phosphate <=> ADP + D-Fructose 1,6-bisphosphate (R00756, EC 2.7.1.11). Catalysed by 6-phosphofructokinase 1: pfkA (GXM22_07730); ATP-dependent phosphofructokinase / diphosphate-dependent phosphofructokinase: GXM22_03015, GXM22_08190, GXM22_08195.
- Oxaloacetate <=> Phosphoenolpyruvate. ATP + Oxaloacetate <=> ADP + Phosphoenolpyruvate + CO2 (R00341, EC 4.1.1.49). Catalysed by phosphoenolpyruvate carboxykinase (ATP): pckA (GXM22_14630).
- Ethylene glycol <=> Glycolaldehyde. Ethylene glycol + NAD+ <=> Glycolaldehyde + NADH + H+ (R01781, EC 1.1.1.77). Catalysed by lactaldehyde reductase: fucO (GXM22_04510).
- Glycolate <=> Glyoxylate. Glycolate + NAD+ <=> Glyoxylate + NADH + H+ (R00717, EC 1.1.1.29). Catalysed by glycerate dehydrogenase: GXM22_05320.
- Pyruvate <=> Phosphoenolpyruvate. ATP + Pyruvate <=> ADP + Phosphoenolpyruvate (R00200, EC 2.7.1.40). Catalysed by pyruvate kinase: GXM22_06055, pyk (GXM22_10815).
- Pyruvate <=> Acetyl-CoA. Acetyl-CoA + Formate <=> CoA + Pyruvate (R00212, EC 2.3.1.54). Catalysed by formate C-acetyltransferase: pflB (GXM22_12065).
- (S)-3-Hydroxybutanoyl-CoA <=> Acetoacetyl-CoA. (S)-3-Hydroxybutanoyl-CoA + NADP+ <=> Acetoacetyl-CoA + NADPH + H+ (R01976, EC 1.1.1.157). Catalysed by 3-hydroxybutyryl-CoA dehydrogenase: GXM22_07070.
- L-Glutamate <=> L-Glutamine. 2 L-Glutamate + NADP+ <=> L-Glutamine + 2-Oxoglutarate + NADPH + H+ (R00114, EC 1.4.1.13). Catalysed by glutamate synthase (NADPH) large chain: gltB; glutamate synthase (NADPH) small chain: GXM22_06150, gltA, GXM22_13520.
- L-Glutamate <=> L-Glutamyl-tRNA(Glu). tRNA(Glu) + L-Glutamate + ATP <=> L-Glutamyl-tRNA(Glu) + Diphosphate + AMP (R05578, EC 6.1.1.17). Catalysed by glutamyl-tRNA synthetase: GXM22_13805, gluQ (GXM22_14870).
- 3-Phospho-D-glycerate <=> 3-Phosphonooxypyruvate. 3-Phospho-D-glycerate + NAD+ <=> 3-Phosphonooxypyruvate + NADH + H+ (R01513, EC 1.1.1.95). Catalysed by D-3-phosphoglycerate dehydrogenase / 2-oxoglutarate reductase: GXM22_02415.
- Glycerone phosphate <=> Methylglyoxal. Glycerone phosphate <=> Methylglyoxal + Orthophosphate (R01016, EC 4.2.3.3). Catalysed by methylglyoxal synthase: mgsA (GXM22_05450), GXM22_07010.
- D-Fructose 6-phosphate <=> D-Fructose 1,6-bisphosphate. Diphosphate + D-Fructose 6-phosphate <=> Orthophosphate + D-Fructose 1,6-bisphosphate (R00764, EC 2.7.1.90). Catalysed by ATP-dependent phosphofructokinase / diphosphate-dependent phosphofructokinase: GXM22_03015, GXM22_08190, GXM22_08195.
- D-Ribose 5-phosphate <=> 5-Phospho-alpha-D-ribose 1-diphosphate. ATP + D-Ribose 5-phosphate <=> AMP + 5-Phospho-alpha-D-ribose 1-diphosphate (R01049, EC 2.7.6.1). Catalysed by ribose-phosphate pyrophosphokinase: GXM22_02945.
- Glutaconyl-1-CoA <=> Crotonoyl-CoA. Glutaconyl-1-CoA <=> Crotonoyl-CoA + CO2 (R03028, EC 1.3.8.6, 7.2.4.5). Catalysed by carboxybiotin decarboxylase: GXM22_05330, GXM22_08960; glutaconyl-CoA/methylmalonyl-CoA decarboxylase subunit gamma: GXM22_06890.
- L-Serine <=> O-Acetyl-L-serine. L-Serine + Acetyl-CoA <=> O-Acetyl-L-serine + CoA (R00586, EC 2.3.1.30). Catalysed by serine O-acetyltransferase: cysE (GXM22_02790).
- Hydrogen sulfide + O-Acetyl-L-serine <=> Acetate + L-Cysteine. O-Acetyl-L-serine + Hydrogen sulfide <=> L-Cysteine + Acetate (R00897, EC 2.5.1.47). Catalysed by cysteine synthase: cysK (GXM22_02915), GXM22_11940.
- 2-Phospho-D-glycerate <=> 3-Phospho-D-glycerate (R01518, EC 5.4.2.11, 5.4.2.12). Catalysed by 2,3-bisphosphoglycerate-dependent phosphoglycerate mutase: GXM22_00410; 2,3-bisphosphoglycerate-independent phosphoglycerate mutase: GXM22_10825.
- alpha-D-Glucose 6-phosphate <=> beta-D-Fructose 6-phosphate (R02740, EC 5.3.1.9). Catalysed by glucose-6-phosphate isomerase: GXM22_03940.
- L-Aspartate 4-semialdehyde <=> (2S,4S)-4-Hydroxy-2,3,4,5-tetrahydrodipicolinate. L-Aspartate 4-semialdehyde + Pyruvate <=> (2S,4S)-4-Hydroxy-2,3,4,5-tetrahydrodipicolinate + H2O (R10147, EC 4.3.3.7). Catalysed by 4-hydroxy-tetrahydrodipicolinate synthase: GXM22_07560.
- Ammonia <=> L-Glutamine. ATP + L-Glutamate + Ammonia <=> ADP + Orthophosphate + L-Glutamine (R00253, EC 6.3.1.2). Catalysed by glutamine synthetase: GXM22_08235, GXM22_08240.
- 3'-Phosphoadenylyl sulfate <=> Adenylyl sulfate. 3'-Phosphoadenylyl sulfate + H2O <=> Adenylyl sulfate + Orthophosphate (R00508, EC 3.1.3.7). Catalysed by bifunctional oligoribonuclease and PAP phosphatase NrnA: GXM22_04455.
- D-Glucose 1-phosphate <=> UDP-glucose. UTP + D-Glucose 1-phosphate <=> Diphosphate + UDP-glucose (R00289, EC 2.7.7.9). Catalysed by UTP--glucose-1-phosphate uridylyltransferase: GXM22_09845.
- O-Phospho-L-serine <=> L-Serine. O-Phospho-L-serine + H2O <=> L-Serine + Orthophosphate (R00582, EC 3.1.3.3). Catalysed by phosphoserine phosphatase: GXM22_02240.
- D-Fructose 1-phosphate <=> Glycerone phosphate. D-Fructose 1-phosphate <=> Glycerone phosphate + D-Glyceraldehyde (R02568, EC 4.1.2.13). Catalysed by fructose-bisphosphate aldolase, class II: fba.
- alpha-D-Glucose <=> beta-D-Glucose (R01602, EC 5.1.3.3). Catalysed by aldose 1-epimerase: GXM22_00150.
- beta-D-Glucose <=> beta-D-Glucose 6-phosphate. ATP + beta-D-Glucose <=> ADP + beta-D-Glucose 6-phosphate (R01600, EC 2.7.1.2). Catalysed by glucokinase: GXM22_13910.
- alpha-D-Glucose <=> alpha-D-Glucose 6-phosphate. ATP + alpha-D-Glucose <=> ADP + alpha-D-Glucose 6-phosphate (R01786, EC 2.7.1.2). Catalysed by glucokinase: GXM22_13910.
- D-Glucose 1-phosphate <=> alpha-D-Glucose 6-phosphate (R00959, EC 5.4.2.2). Catalysed by phosphoglucomutase: GXM22_04955.
- Butanoyl-CoA <=> Crotonoyl-CoA. Butanoyl-CoA + FAD <=> FADH2 + Crotonoyl-CoA (R01175, EC 1.3.8.1). Catalysed by butyryl-CoA dehydrogenase: GXM22_07075.
- D-Glucuronate <=> D-Fructuronate (R01482, EC 5.3.1.12). Catalysed by glucuronate isomerase: uxaC.
- L-Homoserine <=> O-Phospho-L-homoserine. ATP + L-Homoserine <=> ADP + O-Phospho-L-homoserine (R01771, EC 2.7.1.39). Catalysed by homoserine kinase: GXM22_06315.
- O-Phospho-L-homoserine <=> L-Threonine. O-Phospho-L-homoserine + H2O <=> L-Threonine + Orthophosphate (R01466, EC 4.2.3.1). Catalysed by threonine synthase: GXM22_07835.
- L-Threonine <=> Glycine. L-Threonine <=> Glycine + Acetaldehyde (R00751, EC 4.1.2.48). Catalysed by threonine aldolase: GXM22_01415.
- L-Homoserine <=> L-Aspartate 4-semialdehyde. L-Homoserine + NAD+ <=> L-Aspartate 4-semialdehyde + NADH + H+ (R01773, EC 1.1.1.3). Catalysed by homoserine dehydrogenase: GXM22_06310.
- L-Homoserine <=> L-Aspartate 4-semialdehyde. L-Homoserine + NADP+ <=> L-Aspartate 4-semialdehyde + NADPH + H+ (R01775, EC 1.1.1.3). Catalysed by homoserine dehydrogenase: GXM22_06310.
- L-Homoserine <=> O-Succinyl-L-homoserine. Succinyl-CoA + L-Homoserine <=> CoA + O-Succinyl-L-homoserine (R01777, EC 2.3.1.46). Catalysed by homoserine O-succinyltransferase/O-acetyltransferase: metA (GXM22_12845).
- Pectin <=> Pectate. Pectin + n H2O <=> n Methanol + Pectate (R02362, EC 3.1.1.11). Catalysed by pectinesterase: GXM22_13850.
- D-Mannonate <=> D-Fructuronate. D-Mannonate + NAD+ <=> D-Fructuronate + NADH + H+ (R02454, EC 1.1.1.57). Catalysed by fructuronate reductase: GXM22_11305.
- N-Succinyl-LL-2,6-diaminoheptanedioate <=> LL-2,6-Diaminoheptanedioate. N-Succinyl-LL-2,6-diaminoheptanedioate + H2O <=> Succinate + LL-2,6-Diaminoheptanedioate (R02734, EC 3.5.1.18). Catalysed by succinyl-diaminopimelate desuccinylase: GXM22_00885, GXM22_02780.
- LL-2,6-Diaminoheptanedioate <=> meso-2,6-Diaminoheptanedioate (R02735, EC 5.1.1.7). Catalysed by diaminopimelate epimerase: GXM22_05345.
- meso-2,6-Diaminoheptanedioate <=> L-Lysine. meso-2,6-Diaminoheptanedioate <=> L-Lysine + CO2 (R00451, EC 4.1.1.20). Catalysed by diaminopimelate decarboxylase: GXM22_06190.
- D-Fructose <=> D-Fructose 1-phosphate. Protein N(pi)-phospho-L-histidine + D-Fructose <=> Protein histidine + D-Fructose 1-phosphate (R03232, EC 2.7.1.202). Catalysed by fructose PTS system EIIBC or EIIC component: GXM22_09810.
- D-Allose 6-phosphate <=> D-Allulose 6-phosphate (R09030, EC 5.3.1.6). Catalysed by ribose 5-phosphate isomerase B: rpiB.
- O-Phospho-L-serine <=> 3-Phosphonooxypyruvate. O-Phospho-L-serine + 2-Oxoglutarate <=> 3-Phosphonooxypyruvate + L-Glutamate (R04173, EC 2.6.1.52). Catalysed by phosphoserine aminotransferase: serC (GXM22_02420).
- 2,3,4,5-Tetrahydrodipicolinate <=> (2S,4S)-4-Hydroxy-2,3,4,5-tetrahydrodipicolinate. 2,3,4,5-Tetrahydrodipicolinate + NAD+ + H2O <=> (2S,4S)-4-Hydroxy-2,3,4,5-tetrahydrodipicolinate + NADH + H+ (R04198, EC 1.17.1.8). Catalysed by 4-hydroxy-tetrahydrodipicolinate reductase: GXM22_07555.
- 2,3,4,5-Tetrahydrodipicolinate <=> (2S,4S)-4-Hydroxy-2,3,4,5-tetrahydrodipicolinate. 2,3,4,5-Tetrahydrodipicolinate + NADP+ + H2O <=> (2S,4S)-4-Hydroxy-2,3,4,5-tetrahydrodipicolinate + NADPH + H+ (R04199, EC 1.17.1.8). Catalysed by 4-hydroxy-tetrahydrodipicolinate reductase: GXM22_07555.
- N-Succinyl-LL-2,6-diaminoheptanedioate <=> N-Succinyl-2-L-amino-6-oxoheptanedioate. N-Succinyl-LL-2,6-diaminoheptanedioate + 2-Oxoglutarate <=> N-Succinyl-2-L-amino-6-oxoheptanedioate + L-Glutamate (R04475, EC 2.6.1.17). Catalysed by acetylornithine/N-succinyldiaminopimelate aminotransferase: GXM22_00350.
- Chloroacetic acid <=> Glycolate. Chloroacetic acid + H2O <=> Glycolate + Hydrochloric acid (R05287, EC 3.8.1.2). Catalysed by 2-haloacid dehalogenase: GXM22_07425.
- D-Mannonate <=> 2-Dehydro-3-deoxy-D-gluconate. D-Mannonate <=> 2-Dehydro-3-deoxy-D-gluconate + H2O (R05606, EC 4.2.1.8). Catalysed by mannonate dehydratase: uxuA (GXM22_11310).
- scyllo-Inositol <=> 2,4,6/3,5-Pentahydroxycyclohexanone. scyllo-Inositol + NADP+ <=> 2,4,6/3,5-Pentahydroxycyclohexanone + NADPH + H+ (R09954, EC 1.1.1.-). Catalysed by scyllo-inositol 2-dehydrogenase (NADP+): GXM22_11835.

[Other genes on the map]
- kduI (GXM22_11340): 5-dehydro-4-deoxy-D-glucuronate isomerase [K01815; EC 5.3.1.17]

[Modules complete in this genome]
- Galacturonate degradation, bacteria, galacturonate => pyruvate + glyceraldehyde-3P (M00631)
- Phosphate acetyltransferase-acetate kinase pathway, acetyl-CoA => acetate (M00579)

[Related pathways]
- Glycolysis / Gluconeogenesis; Citrate cycle (TCA cycle); Pentose phosphate pathway; Fructose and mannose metabolism; Purine metabolism; Glycine, serine and threonine metabolism; Lysine biosynthesis; Tyrosine metabolism; Phenylalanine metabolism; Benzoate degradation; Phosphonate and phosphinate metabolism; Inositol phosphate metabolism; Pyruvate metabolism; Glyoxylate and dicarboxylate metabolism; Methane metabolism; Carbon fixation by Calvin cycle; Other carbon fixation pathways; Vitamin B6 metabolism; Nicotinate and nicotinamide metabolism; Nitrogen metabolism; Sulfur metabolism
